One subsystem of CP061848 (sDiegoMart/coralme), a genome-scale metabolic model of an organism or community that the file does not name: 3 reactions and 5 genes.
The model file names no subsystems; reactions are grouped by the subsystem or pathway that their identifiers have in BiGG, VMH, KEGG or MetaCyc, so a group may be only a fragment of its pathway.

- ATP + Pyruvate + Bicarbonate → ADP + Phosphate + H+ + Oxaloacetate in the cytosol. Pyruvate carboxylase (EC 6.4.1.1), encoded by G_PA14_71740 [IE322_21795] and G_PA14_71720 [IE322_21800]. Rhea 20844, 20845; KEGG R00344; MetaNetX MNXR102391.
- NAD+ + Dihydrolipoamide → H+ + NADH + Lipoamide in the cytosol. Pyruvate dehydrogenase (dihydrolipoamide dehydrogenase) reversible (EC 1.8.1.-, 1.8.1.4), encoded by G_PA14_43970 [IE322_04455] or G_PA14_63850 [IE322_21700]. Rhea 33059, 33060; KEGG R01698; MetaNetX MNXR100066.
- H+ + 2-Oxoglutarate + Lipoamide ⇌ CO2 + S Succinyldihydrolipoamide in the cytosol. Oxoglutarate dehydrogenase (lipoamide) (EC 1.2.4.2), encoded by G_PA14_44010 [IE322_04445]. MetaNetX MNXR95657.

Genes: G_PA14_71740, G_PA14_71720, G_PA14_43970, G_PA14_63850, G_PA14_44010

Subsystem: TCA cycle